UTI89 (AuReMe/MeneVal): 4-aminobutanoate degradation V
Organism: an organism or community that the file does not name
3 reactions and 6 genes.

- butanoyl-CoA + acetate ⇌ butanoate + acetyl-CoA in the cytosol. hypothetical protein YdiF, encoded by (UTI89_C2504) or (UTI89_C2503) or (UTI89_C4623) or (UTI89_C1886).
- 4-aminobutanoate + 2-oxoglutarate ⇌ succinate semialdehyde + L-glutamate in the cytosol. 4-aminobutyrate aminotransferase, encoded by UTI89_C3017.
- L-glutamate + NAD+ + H2O ⇌ 2-oxoglutarate + ammonium + NADH + H+ in the cytosol. putative glutamate dehydrogenase, encoded by UTI89_C0015.